Riboflavin metabolism in Limosilactobacillus reuteri subsp. suis
Subsystem of Lactobacillus reuteri ATCC 53608 (Tjmoutinho/Lactobacillus), a genome-scale metabolic model of Limosilactobacillus reuteri subsp. suis. It holds 8 reactions and 6 genes.
The model file names no subsystems; reactions are grouped by the subsystem or pathway that their identifiers have in BiGG, VMH, KEGG or MetaCyc, so a group may be only a fragment of its pathway.

reaction | equation | compartment | EC | gene rule | PMID
rxn05040_c: D-ribulose 5-phosphate formate-lyase (L-3,4-dihydroxybutan-2-one 4-phosphate-forming) | D-Ribulose5-phosphate → Formate + H+ + 3-4-dihydroxy-2-butanone4-phosphate | cytosol | 4.1.99.12 | (927703_._3_._peg_._1362 or 927703_._3_._peg_._150) and 927703_._3_._peg_._150 | -
rxn03080_c: 5-amino-6-(D-ribitylamino)uracil butanedionetransferase | 4--1-D-Ribitylamino-5-aminouracil + 3-4-dihydroxy-2-butanone4-phosphate ⇌ 2 H2O + Phosphate + H+ + 6-7-Dimethyl-8--1-D-ribityllumazine | cytosol | 2.5.1.78 | 927703_._3_._peg_._149 | -
rxn00048_c: 6,7-Dimethyl-8-(1-D-ribityl)lumazine:6,7-dimethyl-8-(1-D-ribityl)lumazine 2,3-butanediyltransferase | H+ + 2 6-7-Dimethyl-8--1-D-ribityllumazine → Riboflavin + 4--1-D-Ribitylamino-5-aminouracil | cytosol | 2.5.1.9 | 927703_._3_._peg_._151 | -
rxn00392_c: ATP:riboflavin 5'-phosphotransferase | ATP + Riboflavin ⇌ ADP + FMN + H+ | cytosol | 2.7.1.26 | 927703_._3_._peg_._259 and 927703_._3_._peg_._259 | -
rxn00122_c: ATP:FMN adenylyltransferase | ATP + FMN → PPi + FAD | cytosol | 2.7.7.2 | 927703_._3_._peg_._259 and 927703_._3_._peg_._259 | -
rxn00300_c: GTP 7,8-8,9-dihydrolase (diphosphate-forming) | 3 H2O + GTP → PPi + Formate + 3 H+ + 2,5-Diamino-6-(5'-phosphoribosylamino)-4-pyrimidineone | cytosol | 3.5.4.25 | 927703_._3_._peg_._150 | -
rxn02475_c: 2,5-Diamino-6-hydroxy-4-(5-phosphoribosylamino)-pyrimidine 2-aminohydrolase | H2O + H+ + 2,5-Diamino-6-(5'-phosphoribosylamino)-4-pyrimidineone → NH3 + 5-Amino-6--5-phosphoribosylaminouracil | cytosol | 3.5.4.26 | 927703_._3_._peg_._152 and 927703_._3_._peg_._152 | -
rxn02474_c: 5-amino-6-(5-phosphoribitylamino)uracil:NADP+ 1'-oxidoreductase | NADP + 5-Amino-6--5-phosphoribitylaminouracil ⇌ NADPH + H+ + 5-Amino-6--5-phosphoribosylaminouracil | cytosol | 1.1.1.193 | 927703_._3_._peg_._152 or 927703_._3_._peg_._152 | -